One subsystem of Path2Models BMID000000140643, a genome-scale metabolic model of Terriglobus saanensis (strain ATCC BAA-1853 / DSM 23119 / SP1PR4): 33 reactions and 49 genes.
The model assigns no subsystems; reactions are grouped by the KEGG pathway of their KEGG reaction, so a group may be only a fragment of its pathway. Arrows are two-way because the pipeline did not curate directions.

1. alpha-D-Glucose 6-phosphate ketol-isomerase, EC 5.3.1.9
   beta-D-fructofuranose 6-phosphate(2-) ⇌ alpha-D-glucose 6-phosphate(2-)  (intracellular)
   Genes: AciPR4_1748 or MetaCyc_GHYY_1766_MONOMER

2. alpha-D-Glucose 1-phosphate 1,6-phosphomutase, EC 5.4.2.10, 5.4.2.2, 5.4.2.5, 5.4.2.6, 5.4.2.8
   alpha-D-glucose 6-phosphate(2-) ⇌ alpha-D-glucose 1-phosphate(2-)  (intracellular)
   Genes: AciPR4_0641 or MetaCyc_GHYY_649_MONOMER or MetaCyc_GHYY_709_MONOMER

3. UTP:alpha-D-glucose-1-phosphate uridylyltransferase, EC 2.7.7.9
   H(+) + diphosphate(3-) + UDP-D-glucose(2-) ⇌ H(+) + UTP (3-) + alpha-D-glucose 1-phosphate(2-)  (intracellular)
   Genes: AciPR4_0539 or MetaCyc_GHYY_545_MONOMER

4. UDP-glucose glucophosphohydrolase, EC 3.6.1.45, 3.6.1.8, 3.6.1.9
   H2O + UDP-D-glucose(2-) ⇌ 2 H(+) + UMP(2-) + alpha-D-glucose 1-phosphate(2-)  (intracellular)
   Genes: AciPR4_1410

5. CTP:alpha-D-glucose-1-phosphate cytidylyltransferase, EC 2.7.7.33
   H(+) + diphosphate(3-) + CDP-D-glucose(2-) ⇌ H(+) + CTP(3-) + alpha-D-glucose 1-phosphate(2-)  (intracellular)
   Genes: AciPR4_1473 or MetaCyc_GHYY_1490_MONOMER

6. ATP:alpha-D-glucose-1-phosphate adenylyltransferase, EC 2.7.7.27
   H(+) + ATP + alpha-D-glucose 1-phosphate(2-) ⇌ diphosphate(3-) + ADP-D-glucose  (intracellular)
   Genes: AciPR4_3076 or MetaCyc_GHYY_3109_MONOMER

7. ADP-glucose:1,4-alpha-D-glucan 4-alpha-D-glucosyltransferase, EC 2.4.1.21
   linear maltodextrin + ADP ⇌ ADP-D-glucose + linear maltodextrin  (intracellular)
   Genes: AciPR4_2465

8. 1,4-alpha-D-Glucan:orthophosphate alpha-D-glucosyltransferase, EC 2.4.1.1
   linear maltodextrin + alpha-D-glucose 1-phosphate(2-) ⇌ starch + phosphate  (intracellular)
   Genes: AciPR4_0486

9. 1,4-alpha-D-Glucan glucanohydrolase, EC 3.2.1.1
   starch ⇌ starch + H2O  (intracellular)
   Genes: AciPR4_2183 or AciPR4_3489

10. 1,4-alpha-D-Glucan glucohydrolase, EC 3.2.1.10, 3.2.1.3
   starch + H2O ⇌ starch + alpha-D-glucose  (intracellular)
   Genes: AciPR4_0508

11. R09995
   alpha,alpha-trehalose ⇌ starch  (intracellular)
   Genes: AciPR4_0415 or AciPR4_2076 or AciPR4_3486 or AciPR4_3487

12. ATP:alpha-D-glucose 6-phosphotransferase, EC 2.7.1.1, 2.7.1.2
   H(+) + alpha-D-glucose 6-phosphate(2-) + ADP ⇌ ATP + alpha-D-glucose  (intracellular)
   Genes: AciPR4_0476 or AciPR4_0517 or AciPR4_1745

13. sucrose alpha-glucohydrolase, EC 3.2.1.20, 3.2.1.21, 3.2.1.22, 3.2.1.26, 3.2.1.48
   sucrose + H2O ⇌ beta-D-fructofuranose + alpha-D-glucose  (intracellular)
   Genes: AciPR4_1547 or AciPR4_2757 or AciPR4_3345 or AciPR4_4238 or AciPR4_2299

14. D-Glucoside glucohydrolase, EC 3.2.1.21
   H2O + D-glucoside ⇌ a primary alcohol + alpha-D-glucose  (intracellular)
   Genes: AciPR4_0342 or AciPR4_0408 or AciPR4_0818 or AciPR4_3455

15. beta-D-glucuronoside glucuronosohydrolase, EC 3.2.1.31
   acceptor beta-D-glucuronoside + H2O ⇌ D-glucopyranuronate + a primary alcohol  (intracellular)
   Genes: AciPR4_3511

16. maltose glucohydrolase, EC 3.2.1.20
   maltose + H2O ⇌ 2 alpha-D-glucose  (intracellular)
   Genes: AciPR4_1547 or AciPR4_2757 or AciPR4_3345 or AciPR4_4238 or AciPR4_2212

17. alpha-D-Glucose 6-phosphate phosphohydrolase, EC 3.1.3.9
   H2O + alpha-D-glucose 6-phosphate(2-) ⇌ phosphate + alpha-D-glucose  (intracellular)
   Genes: AciPR4_0476 or AciPR4_0517 or AciPR4_1745

18. ATP:D-fructose 6-phosphotransferase, EC 2.7.1.1, 2.7.1.4
   H(+) + ADP + beta-D-fructofuranose 6-phosphate(2-) ⇌ beta-D-fructofuranose + ATP  (intracellular)
   Genes: AciPR4_1334 or AciPR4_2300

19. Sucrose 6-phosphate fructohydrolase, EC 3.2.1.26, 3.2.1.-
   H2O + Sucrose 6-phosphate ⇌ beta-D-fructofuranose + alpha-D-glucose 6-phosphate(2-)  (intracellular)
   Genes: AciPR4_2299

20. 1,4-alpha-D-Glucan:1,4-alpha-D-glucan 4-alpha-D-glycosyltransferase, EC 2.4.1.25
   maltose ⇌ D-glucopyranose + linear maltodextrin  (intracellular)
   Genes: AciPR4_2212 or AciPR4_1547 or AciPR4_2757 or AciPR4_3345 or AciPR4_4238

21. alpha-maltose 1-phosphate:(1->4)-alpha-D-glucan 4-alpha-D-maltosyltransferase, EC 2.4.99.16
   linear maltodextrin + phosphate ⇌ alpha-maltose 1-phosphate + linear maltodextrin  (intracellular)
   Genes: AciPR4_3488

22. alpha,alpha-trehalose glucohydrolase, EC 3.2.1.28
   alpha,alpha-trehalose + H2O ⇌ 2 D-glucopyranose  (intracellular)
   Genes: AciPR4_4237

23. ADP-glucose: D-glucose 1-alpha-D-glucosyltransferase, EC 2.4.1.245
   H(+) + alpha,alpha-trehalose + ADP ⇌ D-glucopyranose + ADP-D-glucose  (intracellular)
   Genes: MetaCyc_GHYY_3536_MONOMER

24. Pectin pectylhydrolase, EC 3.1.1.11
   H2O + a pectin ⇌ methanol + Pectate  (intracellular)
   Genes: AciPR4_2712 or AciPR4_2759

25. Poly(1,4-alpha-D-galacturonate) galacturonohydrolase, EC 3.2.1.15, 3.2.1.67
   H2O + Pectate ⇌ alpha-D-galacturonate + Pectate  (intracellular)
   Genes: AciPR4_2758

26. Maltose alpha-D-glucosylmutase, EC 5.4.99.16, 5.4.99.6
   alpha,alpha-trehalose ⇌ maltose  (intracellular)
   Genes: AciPR4_3489

27. beta-D-Glucose 1-phosphate 1,6-phosphomutase, EC 5.4.2.6
   beta-D-glucose 1-phosphate(2-) ⇌ beta-D-glucose 6-phosphate(2-)  (intracellular)

28. UDP-glucose:NAD+ 6-oxidoreductase, EC 1.1.1.22
   H2O + UDP-D-glucose(2-) + 2 NAD(+) ⇌ 3 H(+) + 2 NADH(2-) + UDP-alpha-D-glucuronate(3-)  (intracellular)
   Genes: AciPR4_2176 or MetaCyc_GHYY_2199_MONOMER

29. 1,4-beta-D-Glucan glucohydrolase, EC 3.2.1.21
   H2O + Cellulose ⇌ beta-D-glucose + Cellulose  (intracellular)
   Genes: AciPR4_0342 or AciPR4_0408 or AciPR4_0818 or AciPR4_3455

30. cellobiose glucohydrolase, EC 3.2.1.21
   H2O + cellobiose ⇌ 2 beta-D-glucose  (intracellular)
   Genes: AciPR4_0342 or AciPR4_0408 or AciPR4_0818 or AciPR4_3455

31. 1,4-(1,3;1,4)-beta-D-Glucan 4-glucanohydrolase, EC 3.2.1.4, 3.2.1.91
   H2O + Cellulose ⇌ cellobiose + Cellulose  (intracellular)
   Genes: AciPR4_1395

32. UDP-glucose:glycogen 4-alpha-D-glucosyltransferase, EC 2.4.1.12
   UDP + Cellulose ⇌ UDP-D-glucose(2-) + Cellulose  (intracellular)
   Genes: AciPR4_1394

33. D-xylose xylohydrolase, EC 3.2.1.37
   H2O + 1,4-beta-D-Xylan ⇌ D-xylose + 1,4-beta-D-Xylan  (intracellular)
   Genes: AciPR4_2661 or AciPR4_3835

Genes: AciPR4_1748, MetaCyc_GHYY_1766_MONOMER, AciPR4_0641, MetaCyc_GHYY_649_MONOMER, MetaCyc_GHYY_709_MONOMER, AciPR4_0476, AciPR4_0517, AciPR4_1745, AciPR4_2758, AciPR4_3511, AciPR4_0539, MetaCyc_GHYY_545_MONOMER, AciPR4_2176, MetaCyc_GHYY_2199_MONOMER, AciPR4_2712, AciPR4_2759, AciPR4_1334, AciPR4_2300, AciPR4_1410, AciPR4_0342, AciPR4_0408, AciPR4_0818, AciPR4_3455, AciPR4_2661, AciPR4_3835, AciPR4_2299, AciPR4_1547, AciPR4_2757, AciPR4_3345, AciPR4_4238, AciPR4_1395, AciPR4_1394, AciPR4_1473, MetaCyc_GHYY_1490_MONOMER, AciPR4_3076, MetaCyc_GHYY_3109_MONOMER, AciPR4_4237, AciPR4_2183, AciPR4_3489, AciPR4_0508, AciPR4_2212, AciPR4_0486, AciPR4_2465, AciPR4_3488, AciPR4_0415, AciPR4_2076, AciPR4_3486, AciPR4_3487, MetaCyc_GHYY_3536_MONOMER

Subsystem: Starch and sucrose metabolism